Streptomycin biosynthesis - Burkholderia thailandensis USAMRU Malaysia #20
KEGG pathway bthm00521
Organism: Burkholderia thailandensis USAMRU Malaysia #20 (Prokaryotes > Bacteria > Betaproteobacteria > Burkholderia)
The steps and any description are KEGG's general ones. This genome's genes are matched to them by orthology.
Only part of this genome's gene assignments is listed here.
Class: Metabolism > Biosynthesis of other secondary metabolites

dTDP-L-Rha biosynthesis, Glc-1P => dTDP-L-Rha (module M00793, complete in this genome)
1) D-Glucose 1-phosphate => dTDP-glucose. dTTP + D-Glucose 1-phosphate <=> Diphosphate + dTDP-glucose (R02328, EC 2.7.7.24). Catalysed by glucose-1-phosphate thymidylyltransferase: rfbA (BTRA_1352).
2) dTDP-glucose => dTDP-4-oxo-6-deoxy-D-glucose. dTDP-glucose <=> dTDP-4-oxo-6-deoxy-D-glucose + H2O (R06513, EC 4.2.1.46). Catalysed by dTDP-glucose 4,6-dehydratase: rfbB (BTRA_1351).
3) dTDP-4-oxo-6-deoxy-D-glucose <=> dTDP-4-dehydro-beta-L-rhamnose (R06514, EC 5.1.3.13). Catalysed by dTDP-4-dehydrorhamnose 3,5-epimerase: rfbC (BTRA_1353).
4) dTDP-4-dehydro-beta-L-rhamnose => dTDP-L-rhamnose. dTDP-L-rhamnose + NADP+ <=> dTDP-4-dehydro-beta-L-rhamnose + NADPH + H+ (R02777, EC 1.1.1.133). Catalysed by dTDP-4-dehydrorhamnose reductase: rfbD (BTRA_1354).

Further reactions
D-Glucose 1-phosphate <=> D-Glucose 6-phosphate (R08639, EC 5.4.2.2). Catalysed by phosphomannomutase / phosphoglucomutase: BTRA_1371.
1D-myo-Inositol 3-phosphate => myo-Inositol. 1D-myo-Inositol 3-phosphate + H2O <=> myo-Inositol + Orthophosphate (R01187, EC 3.1.3.25). Catalysed by myo-inositol-1(or 4)-monophosphatase: BTRA_1898.
myo-Inositol => 2,4,6/3,5-Pentahydroxycyclohexanone. myo-Inositol + NAD+ <=> 2,4,6/3,5-Pentahydroxycyclohexanone + NADH + H+ (R01183, EC 1.1.1.18). Catalysed by myo-inositol 2-dehydrogenase / D-chiro-inositol 1-dehydrogenase: BTRA_2590, idhA (BTRA_2591).
D-Glucose => D-Glucose 6-phosphate. ATP + D-Glucose <=> ADP + D-Glucose 6-phosphate (R00299, EC 2.7.1.2). Catalysed by glucokinase: glk (BTRA_1451).

Modules complete in this genome
dTDP-L-Rha biosynthesis, Glc-1P => dTDP-L-Rha (M00793)
